One subsystem of model_Tgondii_sampler (BioSystemsUM/merlinv4_paper), a genome-scale metabolic model of Toxoplasma gondii ME49: 6 reactions and 2 genes.

1. L-Valine + 2-Oxoglutarate <=> 3-Methyl-2-oxobutanoic acid + L-Glutamate, EC 2.6.1.42, 2.6.1.6
   2-Oxoglutarate + L-Valine <-> L-Glutamate + 3-Methyl-2-oxobutanoic acid  (inside)
   Genes: TGME49_297850

2. L-Leucine + 2-Oxoglutarate <=> 4-Methyl-2-oxopentanoate + L-Glutamate, EC 2.6.1.42, 2.6.1.67, 2.6.1.6
   L-Leucine + 2-Oxoglutarate <-> L-Glutamate + 4-Methyl-2-oxopentanoate  (inside)
   Genes: TGME49_297850

3. L-Isoleucine + 2-Oxoglutarate <=> (S)-3-Methyl-2-oxopentanoic acid + L-Glutamate, EC 2.6.1.42
   L-Isoleucine + 2-Oxoglutarate <-> L-Glutamate + (S)-3-Methyl-2-oxopentanoic acid  (inside)
   Genes: TGME49_297850

4. 4-Methyl-2-oxopentanoate + CO2 <=> (2S)-2-Isopropyl-3-oxosuccinate, EC 1.1.1.85
   4-Methyl-2-oxopentanoate + CO2 <-> (2S)-2-Isopropyl-3-oxosuccinate  (inside)

5. alpha-Isopropylmalate <=> 2-Isopropylmaleate + H2O, EC 4.2.1.33
   alpha-Isopropylmalate <-> H2O + 2-Isopropylmaleate  (inside)
   Genes: TGME49_203900

6. (2R,3S)-3-Isopropylmalate <=> 2-Isopropylmaleate + H2O, EC 4.2.1.33
   (2R,3S)-3-Isopropylmalate <-> H2O + 2-Isopropylmaleate  (inside)
   Genes: TGME49_203900

Subsystem: Valine, leucine and isoleucine biosynthesis